A KEGG organism pathway
Organism: Altererythrobacter sp. BO-6 (Prokaryotes > Bacteria > Alphaproteobacteria > Altererythrobacter)
Projected from a reference pathway through KEGG orthologs, so not all of it need apply to this organism.

Reactions
- 2-Hydroxymuconate <=> gamma-Oxalocrotonate (R03966, EC 5.3.2.6). Catalysed by 4-oxalocrotonate tautomerase: G6N82_10705.
- 2-Hydroxy-5-methyl-cis,cis-muconate <=> 2-Oxo-5-methyl-cis-muconate (R05389, EC 5.3.2.6). Catalysed by 4-oxalocrotonate tautomerase: G6N82_10705.
- trans-Cinnamate => cis-3-(3-Carboxyethenyl)-3,5-cyclohexadiene-1,2-diol. trans-Cinnamate + Oxygen + NADH + H+ <=> cis-3-(3-Carboxyethenyl)-3,5-cyclohexadiene-1,2-diol + NAD+ (R06783, EC 1.14.12.19). Catalysed by 3-phenylpropionate/trans-cinnamate dioxygenase ferredoxin reductase component: G6N82_08105, G6N82_10885.
- trans-3-Hydroxycinnamate => trans-2,3-Dihydroxycinnamate. trans-3-Hydroxycinnamate + Oxygen + NADH + H+ <=> trans-2,3-Dihydroxycinnamate + H2O + NAD+ (R06787, EC 1.14.13.127). Catalysed by 3-(3-hydroxy-phenyl)propionate hydroxylase: G6N82_05010.
- 4-Methylbenzyl alcohol => p-Tolualdehyde. 4-Methylbenzyl alcohol + NAD+ <=> p-Tolualdehyde + NADH + H+ (R05282, EC 1.1.1.90). Catalysed by aryl-alcohol dehydrogenase: G6N82_05175, G6N82_11710.
- 2-Methylbenzyl alcohol => 2-Methylbenzaldehyde. 2-Methylbenzyl alcohol + NAD+ <=> 2-Methylbenzaldehyde + NADH + H+ (R05348, EC 1.1.1.90). Catalysed by aryl-alcohol dehydrogenase: G6N82_05175, G6N82_11710.
- 3-Methylbenzyl alcohol => 3-Methylbenzaldehyde. 3-Methylbenzyl alcohol + NAD+ <=> 3-Methylbenzaldehyde + NADH + H+ (R05347, EC 1.1.1.90). Catalysed by aryl-alcohol dehydrogenase: G6N82_05175, G6N82_11710.
- 2-Hydroxy-5-carboxymethylmuconate semialdehyde => 5-Carboxymethyl-2-hydroxymuconate. 2-Hydroxy-5-carboxymethylmuconate semialdehyde + NAD+ + H2O <=> 5-Carboxymethyl-2-hydroxymuconate + NADH + H+ (R04418, EC 1.2.1.60). Catalysed by 5-carboxymethyl-2-hydroxymuconic-semialdehyde dehydrogenase: G6N82_04995.
- Benzyl alcohol => Benzaldehyde. Benzyl alcohol + NAD+ <=> Benzaldehyde + NADH + H+ (R01763, EC 1.1.1.90). Catalysed by aryl-alcohol dehydrogenase: G6N82_05175, G6N82_11710.
- 2-Hydroxycyclohexane-1-carbonyl-CoA => 2-Oxocyclohexane-1-carbonyl-CoA. 2-Hydroxycyclohexane-1-carbonyl-CoA + NAD+ <=> 2-Oxocyclohexane-1-carbonyl-CoA + NADH + H+ (R05582, EC 1.1.1.-). Catalysed by 2-hydroxycyclohexanecarboxyl-CoA dehydrogenase: G6N82_11785.
- 2-Oxocyclohexane-1-carbonyl-CoA => Pimeloyl-CoA. 2-Oxocyclohexane-1-carbonyl-CoA + H2O <=> Pimeloyl-CoA (R05592, EC 3.1.2.-). Catalysed by 2-ketocyclohexanecarboxyl-CoA hydrolase: G6N82_11790.
- 3,4-Dihydroxybenzoate => 3-Carboxy-cis,cis-muconate. 3,4-Dihydroxybenzoate + Oxygen <=> 3-Carboxy-cis,cis-muconate (R01631, EC 1.13.11.3). Catalysed by protocatechuate 3,4-dioxygenase, beta subunit: G6N82_05605.
- 2-Chloromaleylacetate => 2-Maleylacetate. 2-Chloromaleylacetate + NADH <=> 2-Maleylacetate + NAD+ + Cl- (R05355, EC 1.3.1.32). Catalysed by maleylacetate reductase: G6N82_06045, G6N82_11840.
- 3-(3-Hydroxyphenyl)propanoic acid => 3-(2,3-Dihydroxyphenyl)propanoate. 3-(3-Hydroxyphenyl)propanoic acid + Oxygen + NADH + H+ <=> 3-(2,3-Dihydroxyphenyl)propanoate + H2O + NAD+ (R06786, EC 1.14.13.127). Catalysed by 3-(3-hydroxy-phenyl)propionate hydroxylase: G6N82_05010.
- Phenylpropanoate => cis-3-(Carboxy-ethyl)-3,5-cyclo-hexadiene-1,2-diol. Phenylpropanoate + Oxygen + NADH + H+ <=> cis-3-(Carboxy-ethyl)-3,5-cyclo-hexadiene-1,2-diol + NAD+ (R06782, EC 1.14.12.19). Catalysed by 3-phenylpropionate/trans-cinnamate dioxygenase ferredoxin reductase component: G6N82_08105, G6N82_10885.
- 1-Hydroxymethylnaphthalene => 1-Naphthaldehyde. 1-Hydroxymethylnaphthalene + NAD+ <=> 1-Naphthaldehyde + NADH + H+ (R06917, EC 1.1.1.1). Catalysed by S-(hydroxymethyl)glutathione dehydrogenase / alcohol dehydrogenase: G6N82_05535, G6N82_13040.
- (2-Naphthyl)methanol => 2-Naphthaldehyde. (2-Naphthyl)methanol + NAD+ <=> 2-Naphthaldehyde + NADH + H+ (R06927, EC 1.1.1.1). Catalysed by S-(hydroxymethyl)glutathione dehydrogenase / alcohol dehydrogenase: G6N82_05535, G6N82_13040.
- 2-Bromomaleylacetate => 2-Maleylacetate. 2-Bromomaleylacetate + NADH + H+ <=> 2-Maleylacetate + NAD+ + Bromide (R07781, EC 1.3.1.32). Catalysed by maleylacetate reductase: G6N82_06045, G6N82_11840.

This pathway is Degradation of aromatic compounds - Altererythrobacter sp. BO-6.
KEGG pathway alh01220
Class: Pathway map

Microorganisms are known to be capable of degrading diverse chemical substances including man-made chemicals in the environment that are mostly aromatic compounds. This diagram illustrates combination patterns of reaction modules for biodegradation of aromatic compounds, consisting of three main types of ring dihydroxylation modules, followed by meta- or ortho-cleavage modules, together with an optional preprocessing module for converting methyl group to carboxyl group on the aromatic ring.
